A KEGG organism pathway
Organism: Streptomyces deccanensis (Prokaryotes > Bacteria > Actinomycetota > Streptomyces) (part 1 of 10)
Projected from a reference pathway through KEGG orthologs, so not all of it need apply to this organism.

Reaction sequence 1 (genes listed for only part of it):
Step 1: Palmitoyl-CoA <=> trans-Hexadec-2-enoyl-CoA. Palmitoyl-CoA + FAD <=> trans-Hexadec-2-enoyl-CoA + FADH2 (R01279, EC 1.3.8.7, 1.3.8.8). Catalysed by acyl-CoA dehydrogenase: L3078_01120, L3078_04145, L3078_09685, L3078_34875, L3078_44135; long-chain-acyl-CoA dehydrogenase: L3078_16830.
Step 2: trans-Hexadec-2-enoyl-CoA <=> (S)-3-Hydroxyhexadecanoyl-CoA. (S)-3-Hydroxyhexadecanoyl-CoA <=> trans-Hexadec-2-enoyl-CoA + H2O (R04738, EC 4.2.1.17). Catalysed by enoyl-CoA hydratase: L3078_31695; 3-hydroxyacyl-CoA dehydrogenase / enoyl-CoA hydratase / 3-hydroxybutyryl-CoA epimerase: L3078_38860.
Step 3: (S)-3-Hydroxyhexadecanoyl-CoA <=> 3-Oxopalmitoyl-CoA. (S)-3-Hydroxyhexadecanoyl-CoA + NAD+ <=> 3-Oxopalmitoyl-CoA + NADH + H+ (R04737, EC 1.1.1.35). Catalysed by 3-hydroxyacyl-CoA dehydrogenase / enoyl-CoA hydratase / 3-hydroxybutyryl-CoA epimerase: L3078_38860.
Step 4: 3-Oxopalmitoyl-CoA <=> Tetradecanoyl-CoA + Acetyl-CoA. Tetradecanoyl-CoA + Acetyl-CoA <=> CoA + 3-Oxopalmitoyl-CoA (R03991, EC 2.3.1.16). Catalysed by acetyl-CoA acyltransferase: L3078_00685, L3078_35140.
Step 5: Tetradecanoyl-CoA <=> trans-Tetradec-2-enoyl-CoA. Tetradecanoyl-CoA + FAD <=> trans-Tetradec-2-enoyl-CoA + FADH2 (R03990, EC 1.3.8.7, 1.3.8.8). Catalysed by acyl-CoA dehydrogenase: L3078_01120, L3078_04145, L3078_09685, L3078_34875, L3078_44135; long-chain-acyl-CoA dehydrogenase: L3078_16830.
Step 6: trans-Tetradec-2-enoyl-CoA <=> (S)-3-Hydroxytetradecanoyl-CoA. (S)-3-Hydroxytetradecanoyl-CoA <=> trans-Tetradec-2-enoyl-CoA + H2O (R04740, EC 4.2.1.17). Catalysed by enoyl-CoA hydratase: L3078_31695; 3-hydroxyacyl-CoA dehydrogenase / enoyl-CoA hydratase / 3-hydroxybutyryl-CoA epimerase: L3078_38860.
Step 7: (S)-3-Hydroxytetradecanoyl-CoA <=> 3-Oxotetradecanoyl-CoA. (S)-3-Hydroxytetradecanoyl-CoA + NAD+ <=> 3-Oxotetradecanoyl-CoA + NADH (R04739, EC 1.1.1.35). Catalysed by 3-hydroxyacyl-CoA dehydrogenase / enoyl-CoA hydratase / 3-hydroxybutyryl-CoA epimerase: L3078_38860.
Step 8: 3-Oxotetradecanoyl-CoA <=> Lauroyl-CoA + Acetyl-CoA. Lauroyl-CoA + Acetyl-CoA <=> CoA + 3-Oxotetradecanoyl-CoA (R03858, EC 2.3.1.16). Catalysed by acetyl-CoA acyltransferase: L3078_00685, L3078_35140.
Step 9: Lauroyl-CoA <=> 2-trans-Dodecenoyl-CoA. Lauroyl-CoA + FAD <=> 2-trans-Dodecenoyl-CoA + FADH2 (R03857, EC 1.3.8.7, 1.3.8.8). Catalysed by acyl-CoA dehydrogenase: L3078_01120, L3078_04145, L3078_09685, L3078_34875, L3078_44135; long-chain-acyl-CoA dehydrogenase: L3078_16830.
Step 10: 2-trans-Dodecenoyl-CoA <=> (S)-3-Hydroxydodecanoyl-CoA. (S)-3-Hydroxydodecanoyl-CoA <=> 2-trans-Dodecenoyl-CoA + H2O (R04170, EC 4.2.1.17). Catalysed by enoyl-CoA hydratase: L3078_31695; 3-hydroxyacyl-CoA dehydrogenase / enoyl-CoA hydratase / 3-hydroxybutyryl-CoA epimerase: L3078_38860.
Step 11: (S)-3-Hydroxydodecanoyl-CoA <=> 3-Oxododecanoyl-CoA. (S)-3-Hydroxydodecanoyl-CoA + NAD+ <=> 3-Oxododecanoyl-CoA + NADH + H+ (R04741, EC 1.1.1.35). Catalysed by 3-hydroxyacyl-CoA dehydrogenase / enoyl-CoA hydratase / 3-hydroxybutyryl-CoA epimerase: L3078_38860.
Step 12: 3-Oxododecanoyl-CoA <=> Decanoyl-CoA + Acetyl-CoA. Decanoyl-CoA + Acetyl-CoA <=> CoA + 3-Oxododecanoyl-CoA (R04742, EC 2.3.1.16). Catalysed by acetyl-CoA acyltransferase: L3078_00685, L3078_35140.
Step 13: Decanoyl-CoA <=> trans-Dec-2-enoyl-CoA. Decanoyl-CoA + FAD <=> trans-Dec-2-enoyl-CoA + FADH2 (R04754, EC 1.3.8.7, 1.3.8.8). Catalysed by acyl-CoA dehydrogenase: L3078_01120, L3078_04145, L3078_09685, L3078_34875, L3078_44135; long-chain-acyl-CoA dehydrogenase: L3078_16830.
Step 14: trans-Dec-2-enoyl-CoA <=> (S)-Hydroxydecanoyl-CoA. (S)-Hydroxydecanoyl-CoA <=> trans-Dec-2-enoyl-CoA + H2O (R04744, EC 4.2.1.17). Catalysed by enoyl-CoA hydratase: L3078_31695; 3-hydroxyacyl-CoA dehydrogenase / enoyl-CoA hydratase / 3-hydroxybutyryl-CoA epimerase: L3078_38860.
Step 15: (S)-Hydroxydecanoyl-CoA <=> 3-Oxodecanoyl-CoA. Reaction R04743. No gene is listed for this step.
Step 16: 3-Oxodecanoyl-CoA <=> Octanoyl-CoA + Acetyl-CoA. Octanoyl-CoA + Acetyl-CoA <=> CoA + 3-Oxodecanoyl-CoA (R03778, EC 2.3.1.16). Catalysed by acetyl-CoA acyltransferase: L3078_00685, L3078_35140.
Step 17: Octanoyl-CoA <=> trans-Oct-2-enoyl-CoA. Octanoyl-CoA + FAD <=> trans-Oct-2-enoyl-CoA + FADH2 (R03777, EC 1.3.8.7, 1.3.8.8). Catalysed by acyl-CoA dehydrogenase: L3078_01120, L3078_04145, L3078_09685, L3078_34875, L3078_44135; long-chain-acyl-CoA dehydrogenase: L3078_16830.
Step 18: trans-Oct-2-enoyl-CoA <=> (S)-3-Hydroxyoctanoyl-CoA. (S)-3-Hydroxyoctanoyl-CoA <=> trans-Oct-2-enoyl-CoA + H2O (R04746, EC 4.2.1.17). Catalysed by enoyl-CoA hydratase: L3078_31695; 3-hydroxyacyl-CoA dehydrogenase / enoyl-CoA hydratase / 3-hydroxybutyryl-CoA epimerase: L3078_38860.
Step 19: (S)-3-Hydroxyoctanoyl-CoA <=> 3-Oxooctanoyl-CoA. (S)-3-Hydroxyoctanoyl-CoA + NAD+ <=> 3-Oxooctanoyl-CoA + NADH + H+ (R04745, EC 1.1.1.35). Catalysed by 3-hydroxyacyl-CoA dehydrogenase / enoyl-CoA hydratase / 3-hydroxybutyryl-CoA epimerase: L3078_38860.
Step 20: 3-Oxooctanoyl-CoA <=> Hexanoyl-CoA + Acetyl-CoA. Hexanoyl-CoA + Acetyl-CoA <=> CoA + 3-Oxooctanoyl-CoA (R04747, EC 2.3.1.16). Catalysed by acetyl-CoA acyltransferase: L3078_00685, L3078_35140.
Step 21: Hexanoyl-CoA <=> trans-Hex-2-enoyl-CoA. Hexanoyl-CoA + FAD <=> trans-Hex-2-enoyl-CoA + FADH2 (R04751, EC 1.3.8.7, 1.3.8.8). Catalysed by acyl-CoA dehydrogenase: L3078_01120, L3078_04145, L3078_09685, L3078_34875, L3078_44135; long-chain-acyl-CoA dehydrogenase: L3078_16830.
Step 22: trans-Hex-2-enoyl-CoA <=> (S)-Hydroxyhexanoyl-CoA. (S)-Hydroxyhexanoyl-CoA <=> trans-Hex-2-enoyl-CoA + H2O (R04749, EC 4.2.1.17). Catalysed by enoyl-CoA hydratase: L3078_31695; 3-hydroxyacyl-CoA dehydrogenase / enoyl-CoA hydratase / 3-hydroxybutyryl-CoA epimerase: L3078_38860.
Step 23: (S)-Hydroxyhexanoyl-CoA <=> 3-Oxohexanoyl-CoA. (S)-Hydroxyhexanoyl-CoA + NAD+ <=> 3-Oxohexanoyl-CoA + NADH + H+ (R04748, EC 1.1.1.35). Catalysed by 3-hydroxyacyl-CoA dehydrogenase / enoyl-CoA hydratase / 3-hydroxybutyryl-CoA epimerase: L3078_38860.
Step 24: 3-Oxohexanoyl-CoA <=> Butanoyl-CoA + Acetyl-CoA. Acetyl-CoA + Butanoyl-CoA <=> CoA + 3-Oxohexanoyl-CoA (R01177, EC 2.3.1.16, 2.3.1.9). Catalysed by acetyl-CoA C-acetyltransferase: L3078_01280, L3078_02685, L3078_11935, L3078_13810, L3078_18735, L3078_31405, L3078_38855; acetyl-CoA acyltransferase: L3078_00685, L3078_35140.
Step 25: Butanoyl-CoA <=> Crotonoyl-CoA. Butanoyl-CoA + FAD <=> FADH2 + Crotonoyl-CoA (R01175, EC 1.3.8.7). Catalysed by acyl-CoA dehydrogenase: L3078_01120, L3078_04145, L3078_09685, L3078_34875, L3078_44135.
Step 26: Crotonoyl-CoA <=> (S)-3-Hydroxybutanoyl-CoA. (S)-3-Hydroxybutanoyl-CoA <=> Crotonoyl-CoA + H2O (R03026, EC 4.2.1.17). Catalysed by enoyl-CoA hydratase: L3078_31695; 3-hydroxyacyl-CoA dehydrogenase / enoyl-CoA hydratase / 3-hydroxybutyryl-CoA epimerase: L3078_38860.
Step 27: (S)-3-Hydroxybutanoyl-CoA <=> Acetoacetyl-CoA. (S)-3-Hydroxybutanoyl-CoA + NAD+ <=> Acetoacetyl-CoA + NADH + H+ (R01975, EC 1.1.1.35). Catalysed by 3-hydroxyacyl-CoA dehydrogenase / enoyl-CoA hydratase / 3-hydroxybutyryl-CoA epimerase: L3078_38860.
Step 28: Acetoacetyl-CoA <=> Acetyl-CoA. 2 Acetyl-CoA <=> CoA + Acetoacetyl-CoA (R00238, EC 2.3.1.16, 2.3.1.9). Catalysed by acetyl-CoA C-acetyltransferase: L3078_01280, L3078_02685, L3078_11935, L3078_13810, L3078_18735, L3078_31405, L3078_38855; acetyl-CoA acyltransferase: L3078_00685, L3078_35140.

Reaction sequence 2:
Step 1: Acetyl-CoA + Oxaloacetate <=> Citrate. Citrate + CoA <=> Acetyl-CoA + H2O + Oxaloacetate (R00351, EC 2.3.3.1). Catalysed by citrate synthase: L3078_16395, L3078_20100.
Step 2: Citrate <=> Isocitrate. Citrate <=> cis-Aconitate + H2O (R01325, EC 4.2.1.3). Catalysed by aconitate hydratase: acnA (L3078_35035); aconitate hydratase A / 2-methylisocitrate dehydratase: acnA (L3078_35035), acnA (L3078_04775). Then: Isocitrate <=> cis-Aconitate + H2O (R01900, EC 4.2.1.3). Catalysed by aconitate hydratase: acnA; aconitate hydratase A / 2-methylisocitrate dehydratase: acnA. Alternatively: Citrate <=> Isocitrate (R01324, EC 4.2.1.3). Catalysed by aconitate hydratase: acnA; aconitate hydratase A / 2-methylisocitrate dehydratase: acnA.
Step 3: Isocitrate <=> 2-Oxoglutarate. Isocitrate + NADP+ <=> Oxalosuccinate + NADPH + H+ (R01899, EC 1.1.1.42). Catalysed by isocitrate dehydrogenase: L3078_39540. Then: Oxalosuccinate <=> 2-Oxoglutarate + CO2 (R00268, EC 1.1.1.42). Catalysed by isocitrate dehydrogenase: L3078_39540. Alternatively: Isocitrate + NADP+ <=> 2-Oxoglutarate + CO2 + NADPH + H+ (R00267, EC 1.1.1.42). Catalysed by isocitrate dehydrogenase: L3078_39540.
Step 4: 2-Oxoglutarate + Enzyme N6-(lipoyl)lysine => [Dihydrolipoyllysine-residue succinyltransferase] S-succinyldihydrolipoyllysine. 2-Oxoglutarate + Thiamin diphosphate <=> 3-Carboxy-1-hydroxypropyl-ThPP + CO2 (R00621, EC 1.2.4.2). Catalysed by multifunctional 2-oxoglutarate metabolism enzyme: L3078_30890. Then: 3-Carboxy-1-hydroxypropyl-ThPP + Enzyme N6-(lipoyl)lysine <=> [Dihydrolipoyllysine-residue succinyltransferase] S-succinyldihydrolipoyllysine + Thiamin diphosphate (R03316, EC 1.2.4.2). Catalysed by multifunctional 2-oxoglutarate metabolism enzyme: L3078_30890. Alternatively: 2-Oxoglutarate + Enzyme N6-(lipoyl)lysine <=> [Dihydrolipoyllysine-residue succinyltransferase] S-succinyldihydrolipoyllysine + CO2 (R01700, EC 1.2.4.2). Catalysed by multifunctional 2-oxoglutarate metabolism enzyme: L3078_30890.
Step 5: [Dihydrolipoyllysine-residue succinyltransferase] S-succinyldihydrolipoyllysine => Succinyl-CoA + Enzyme N6-(dihydrolipoyl)lysine. Succinyl-CoA + Enzyme N6-(dihydrolipoyl)lysine <=> CoA + [Dihydrolipoyllysine-residue succinyltransferase] S-succinyldihydrolipoyllysine (R02570, EC 2.3.1.61). Catalysed by multifunctional 2-oxoglutarate metabolism enzyme: L3078_30890.
Step 6: Enzyme N6-(dihydrolipoyl)lysine <=> Enzyme N6-(lipoyl)lysine. Enzyme N6-(dihydrolipoyl)lysine + NAD+ <=> Enzyme N6-(lipoyl)lysine + NADH + H+ (R07618, EC 1.8.1.4). Catalysed by dihydrolipoyl dehydrogenase: lpdA (L3078_00515), lpdA (L3078_12790).
* Alternative to steps 4-5: 2-Oxoglutarate <=> Succinyl-CoA. 2 Reduced ferredoxin + Succinyl-CoA + CO2 + 2 H+ <=> 2 Oxidized ferredoxin + 2-Oxoglutarate + CoA (R01197, EC 1.2.7.11, 1.2.7.3). Catalysed by 2-oxoglutarate/2-oxoacid ferredoxin oxidoreductase subunit alpha: L3078_27800; 2-oxoglutarate/2-oxoacid ferredoxin oxidoreductase subunit beta: L3078_27795.
Step 7: Succinyl-CoA <=> Succinate. ATP + Succinate + CoA <=> ADP + Orthophosphate + Succinyl-CoA (R00405, EC 6.2.1.5). Catalysed by succinyl-CoA synthetase alpha subunit: sucD (L3078_28715), sucD (L3078_38120); succinyl-CoA synthetase beta subunit: sucC (L3078_28710), sucC (L3078_38115).
Step 8: Succinate <=> Fumarate. Quinone + Succinate <=> Hydroquinone + Fumarate (R02164, EC 1.3.5.1). Catalysed by succinate dehydrogenase flavoprotein subunit: sdhA (L3078_28980), L3078_29985, L3078_39770; succinate dehydrogenase iron-sulfur subunit: L3078_28975, L3078_29980, L3078_39775; succinate dehydrogenase cytochrome b subunit: sdhC (L3078_28990), L3078_39765; succinate dehydrogenase membrane anchor subunit: L3078_28985.
Step 9: Fumarate <=> (S)-Malate. (S)-Malate <=> Fumarate + H2O (R01082, EC 4.2.1.2). Catalysed by fumarate hydratase, class I: L3078_29840; fumarate hydratase, class II: L3078_29835.
Step 10: (S)-Malate <=> Oxaloacetate. (S)-Malate + NAD+ <=> Oxaloacetate + NADH + H+ (R00342, EC 1.1.1.37). Catalysed by malate dehydrogenase: L3078_28800.

Reaction sequence 3:
Step 1: beta-D-Glucose 6-phosphate <=> D-Glucono-1,5-lactone 6-phosphate. beta-D-Glucose 6-phosphate + NADP+ <=> D-Glucono-1,5-lactone 6-phosphate + NADPH + H+ (R02736, EC 1.1.1.363, 1.1.1.49). Catalysed by glucose-6-phosphate 1-dehydrogenase: zwf (L3078_11285), zwf (L3078_38455). Alternatively: beta-D-Glucose 6-phosphate + NAD+ <=> D-Glucono-1,5-lactone 6-phosphate + NADH + H+ (R10907, EC 1.1.1.363). Catalysed by glucose-6-phosphate 1-dehydrogenase: zwf.
Step 2: D-Glucono-1,5-lactone 6-phosphate <=> 6-Phospho-D-gluconate. D-Glucono-1,5-lactone 6-phosphate + H2O <=> 6-Phospho-D-gluconate (R02035, EC 3.1.1.31). Catalysed by 6-phosphogluconolactonase: pgl (L3078_11295); 6-phosphogluconolactonase: L3078_02790, L3078_40965.
Step 3: 6-Phospho-D-gluconate <=> D-Ribulose 5-phosphate. 6-Phospho-D-gluconate + NADP+ <=> D-Ribulose 5-phosphate + CO2 + NADPH + H+ (R01528, EC 1.1.1.44). Catalysed by 6-phosphogluconate dehydrogenase: gnd (L3078_23015), gnd (L3078_38445), gndA (L3078_39620). Alternatively: 6-Phospho-D-gluconate + NAD+ <=> D-Ribulose 5-phosphate + CO2 + NADH + H+ (R10221, EC 1.1.1.343). Catalysed by 6-phosphogluconate dehydrogenase: gnd, gndA.
Step 4: D-Ribulose 5-phosphate <=> D-Xylulose 5-phosphate (R01529, EC 5.1.3.1). Catalysed by ribulose-phosphate 3-epimerase: rpe (L3078_08365).
Step 5: From the product of step 3: D-Ribulose 5-phosphate <=> D-Ribose 5-phosphate. D-Ribose 5-phosphate <=> D-Ribulose 5-phosphate (R01056, EC 5.3.1.6). Catalysed by ribose 5-phosphate isomerase B: L3078_02430, L3078_15825.
Step 6: D-Ribose 5-phosphate + D-Xylulose 5-phosphate <=> Sedoheptulose 7-phosphate + D-Glyceraldehyde 3-phosphate. Sedoheptulose 7-phosphate + D-Glyceraldehyde 3-phosphate <=> D-Ribose 5-phosphate + D-Xylulose 5-phosphate (R01641, EC 2.2.1.1). Catalysed by transketolase: tkt (L3078_11275), L3078_16695, L3078_16700, L3078_37640, tkt (L3078_38460), L3078_39160, L3078_39165, L3078_40245, L3078_40250.
Step 7: Sedoheptulose 7-phosphate + D-Glyceraldehyde 3-phosphate <=> D-Erythrose 4-phosphate + D-Fructose 6-phosphate (R08575, EC 2.2.1.2). Catalysed by transaldolase: tal (L3078_11280).
Step 8: D-Erythrose 4-phosphate + D-Xylulose 5-phosphate <=> D-Fructose 6-phosphate + D-Glyceraldehyde 3-phosphate. D-Fructose 6-phosphate + D-Glyceraldehyde 3-phosphate <=> D-Erythrose 4-phosphate + D-Xylulose 5-phosphate (R01067, EC 2.2.1.1). Catalysed by transketolase: tkt, L3078_16695, L3078_16700, L3078_37640, L3078_39160, L3078_39165, L3078_40245, L3078_40250.
Step 9: D-Fructose 6-phosphate <=> alpha-D-Glucose 6-phosphate. alpha-D-Glucose 6-phosphate <=> D-Fructose 6-phosphate (R13199, EC 5.3.1.9). Catalysed by glucose-6-phosphate isomerase: pgi (L3078_11375).
Step 10: alpha-D-Glucose 6-phosphate <=> beta-D-Glucose 6-phosphate (R02739, EC 5.3.1.9). Catalysed by glucose-6-phosphate isomerase: pgi.

Reaction sequence 4:
Step 1: Pyruvate <=> (S)-2-Acetolactate. (S)-2-Acetolactate + CO2 <=> 2 Pyruvate (R00226, EC 2.2.1.6). Catalysed by acetolactate synthase I/II/III large subunit: L3078_16790, L3078_32065, L3078_40040; acetolactate synthase I/III small subunit: ilvN (L3078_32070).
Step 2: (S)-2-Acetolactate <=> 3-Hydroxy-3-methyl-2-oxobutanoic acid (R05071, EC 1.1.1.86). Catalysed by ketol-acid reductoisomerase: L3078_04900, ilvC (L3078_32075).
Step 3: 3-Hydroxy-3-methyl-2-oxobutanoic acid => (R)-2,3-Dihydroxy-3-methylbutanoate. (R)-2,3-Dihydroxy-3-methylbutanoate + NADP+ <=> 3-Hydroxy-3-methyl-2-oxobutanoic acid + NADPH + H+ (R04440, EC 1.1.1.86). Catalysed by ketol-acid reductoisomerase: L3078_04900, ilvC.
* Alternative to steps 2-3: (S)-2-Acetolactate => (R)-2,3-Dihydroxy-3-methylbutanoate. (R)-2,3-Dihydroxy-3-methylbutanoate + NADP+ <=> (S)-2-Acetolactate + NADPH + H+ (R04439, EC 1.1.1.86). Catalysed by ketol-acid reductoisomerase: L3078_04900, ilvC.
Step 4: (R)-2,3-Dihydroxy-3-methylbutanoate <=> 3-Methyl-2-oxobutanoic acid. (R)-2,3-Dihydroxy-3-methylbutanoate <=> 3-Methyl-2-oxobutanoic acid + H2O (R04441, EC 4.2.1.9). Catalysed by dihydroxy-acid dehydratase: ilvD (L3078_26870).
Step 5: 3-Methyl-2-oxobutanoic acid <=> L-Valine. L-Valine + 2-Oxoglutarate <=> 3-Methyl-2-oxobutanoic acid + L-Glutamate (R01214, EC 2.6.1.42). Catalysed by branched-chain amino acid aminotransferase: L3078_08770, L3078_32145.
Step 6: New starting compound: 2-Oxobutanoate <=> (S)-2-Aceto-2-hydroxybutanoate. Pyruvate + 2-Oxobutanoate <=> (S)-2-Aceto-2-hydroxybutanoate + CO2 (R08648, EC 2.2.1.6). Catalysed by acetolactate synthase I/II/III large subunit: L3078_16790, L3078_32065, L3078_40040; acetolactate synthase I/III small subunit: ilvN.
Step 7: (S)-2-Aceto-2-hydroxybutanoate <=> (R)-3-Hydroxy-3-methyl-2-oxopentanoate (R05069, EC 1.1.1.86). Catalysed by ketol-acid reductoisomerase: L3078_04900, ilvC.
Step 8: (R)-3-Hydroxy-3-methyl-2-oxopentanoate => (R)-2,3-Dihydroxy-3-methylpentanoate. (R)-2,3-Dihydroxy-3-methylpentanoate + NADP+ <=> (R)-3-Hydroxy-3-methyl-2-oxopentanoate + NADPH + H+ (R05068, EC 1.1.1.86). Catalysed by ketol-acid reductoisomerase: L3078_04900, ilvC.
Step 9: (R)-2,3-Dihydroxy-3-methylpentanoate <=> (S)-3-Methyl-2-oxopentanoic acid. (R)-2,3-Dihydroxy-3-methylpentanoate <=> (S)-3-Methyl-2-oxopentanoic acid + H2O (R05070, EC 4.2.1.9). Catalysed by dihydroxy-acid dehydratase: ilvD.
Step 10: (S)-3-Methyl-2-oxopentanoic acid <=> L-Isoleucine. L-Isoleucine + 2-Oxoglutarate <=> (S)-3-Methyl-2-oxopentanoic acid + L-Glutamate (R02199, EC 2.6.1.42). Catalysed by branched-chain amino acid aminotransferase: L3078_08770, L3078_32145.

Reaction sequence 5:
Step 1: 5-Phospho-alpha-D-ribose 1-diphosphate + L-Glutamine <=> 5-Phosphoribosylamine. 5-Phosphoribosylamine + Diphosphate + L-Glutamate <=> L-Glutamine + 5-Phospho-alpha-D-ribose 1-diphosphate + H2O (R01072, EC 2.4.2.14). Catalysed by amidophosphoribosyltransferase: purF (L3078_21895).
Step 2: 5-Phosphoribosylamine <=> 5'-Phosphoribosylglycinamide. ATP + 5-Phosphoribosylamine + Glycine <=> ADP + Orthophosphate + 5'-Phosphoribosylglycinamide (R04144, EC 6.3.4.13). Catalysed by phosphoribosylamine---glycine ligase: purD (L3078_21985).
Step 3: 5'-Phosphoribosylglycinamide <=> 5'-Phosphoribosyl-N-formylglycinamide. 10-Formyltetrahydrofolate + 5'-Phosphoribosylglycinamide <=> Tetrahydrofolate + 5'-Phosphoribosyl-N-formylglycinamide (R04325, EC 2.1.2.2). Catalysed by phosphoribosylglycinamide formyltransferase 1: purN (L3078_28735).
Step 4: 5'-Phosphoribosyl-N-formylglycinamide <=> 2-(Formamido)-N1-(5'-phosphoribosyl)acetamidine. ATP + 5'-Phosphoribosyl-N-formylglycinamide + L-Glutamine + H2O <=> ADP + Orthophosphate + 2-(Formamido)-N1-(5'-phosphoribosyl)acetamidine + L-Glutamate (R04463, EC 6.3.5.3). Catalysed by phosphoribosylformylglycinamidine synthase subunit PurS: purS (L3078_21925); phosphoribosylformylglycinamidine synthase subunit PurQ / glutaminase: purQ (L3078_21920); phosphoribosylformylglycinamidine synthase subunit PurL: purL (L3078_21915).
Step 5: 2-(Formamido)-N1-(5'-phosphoribosyl)acetamidine <=> Aminoimidazole ribotide. ATP + 2-(Formamido)-N1-(5'-phosphoribosyl)acetamidine <=> ADP + Orthophosphate + Aminoimidazole ribotide (R04208, EC 6.3.3.1). Catalysed by phosphoribosylformylglycinamidine cyclo-ligase: purM (L3078_21890).
Step 6: Aminoimidazole ribotide <=> 5-Carboxyamino-1-(5-phospho-D-ribosyl)imidazole. ATP + Aminoimidazole ribotide + HCO3- <=> ADP + Orthophosphate + 5-Carboxyamino-1-(5-phospho-D-ribosyl)imidazole (R07404, EC 6.3.4.18). Catalysed by 5-(carboxyamino)imidazole ribonucleotide synthase: L3078_18590.
Step 7: 5-Carboxyamino-1-(5-phospho-D-ribosyl)imidazole <=> 1-(5-Phospho-D-ribosyl)-5-amino-4-imidazolecarboxylate (R07405, EC 5.4.99.18). Catalysed by 5-(carboxyamino)imidazole ribonucleotide mutase: purE (L3078_18585).
Step 8: 1-(5-Phospho-D-ribosyl)-5-amino-4-imidazolecarboxylate <=> 1-(5'-Phosphoribosyl)-5-amino-4-(N-succinocarboxamide)-imidazole. ATP + 1-(5-Phospho-D-ribosyl)-5-amino-4-imidazolecarboxylate + L-Aspartate <=> ADP + Orthophosphate + 1-(5'-Phosphoribosyl)-5-amino-4-(N-succinocarboxamide)-imidazole (R04591, EC 6.3.2.6). Catalysed by phosphoribosylaminoimidazole-succinocarboxamide synthase: L3078_21970.
Step 9: 1-(5'-Phosphoribosyl)-5-amino-4-(N-succinocarboxamide)-imidazole <=> 1-(5'-Phosphoribosyl)-5-amino-4-imidazolecarboxamide. 1-(5'-Phosphoribosyl)-5-amino-4-(N-succinocarboxamide)-imidazole <=> Fumarate + 1-(5'-Phosphoribosyl)-5-amino-4-imidazolecarboxamide (R04559, EC 4.3.2.2). Catalysed by adenylosuccinate lyase: purB (L3078_07440).
Step 10: 1-(5'-Phosphoribosyl)-5-amino-4-imidazolecarboxamide <=> 1-(5'-Phosphoribosyl)-5-formamido-4-imidazolecarboxamide. 10-Formyltetrahydrofolate + 1-(5'-Phosphoribosyl)-5-amino-4-imidazolecarboxamide <=> Tetrahydrofolate + 1-(5'-Phosphoribosyl)-5-formamido-4-imidazolecarboxamide (R04560, EC 2.1.2.3). Catalysed by phosphoribosylaminoimidazolecarboxamide formyltransferase / IMP cyclohydrolase: purH (L3078_28740).
Step 11: 1-(5'-Phosphoribosyl)-5-formamido-4-imidazolecarboxamide <=> IMP. IMP + H2O <=> 1-(5'-Phosphoribosyl)-5-formamido-4-imidazolecarboxamide (R01127, EC 3.5.4.10). Catalysed by phosphoribosylaminoimidazolecarboxamide formyltransferase / IMP cyclohydrolase: purH.

Reaction sequence 6:
Step 1: alpha-D-Glucose <=> alpha-D-Glucose 6-phosphate. ATP + alpha-D-Glucose <=> ADP + alpha-D-Glucose 6-phosphate (R01786, EC 2.7.1.2). Catalysed by glucokinase: L3078_05050, L3078_12495, L3078_20805, L3078_37210. Alternatively: Polyphosphate + alpha-D-Glucose <=> Polyphosphate + alpha-D-Glucose 6-phosphate (R02189, EC 2.7.1.63). Catalysed by polyphosphate glucokinase: L3078_29885.
Step 2: alpha-D-Glucose 6-phosphate <=> D-Fructose 6-phosphate. Reaction R13199 (pgi), as in step 9 of reaction sequence 3.
Step 3: D-Fructose 6-phosphate <=> D-Fructose 1,6-bisphosphate. ATP + D-Fructose 6-phosphate <=> ADP + D-Fructose 1,6-bisphosphate (R00756, EC 2.7.1.11). Catalysed by ATP-dependent phosphofructokinase / diphosphate-dependent phosphofructokinase: L3078_07155, L3078_12450, L3078_31535, L3078_43040.
Step 4: D-Fructose 1,6-bisphosphate <=> Glycerone phosphate + D-Glyceraldehyde 3-phosphate (R01068, EC 4.1.2.13). Catalysed by fructose-bisphosphate aldolase, class II: L3078_04945, fbaA (L3078_25605), L3078_36680.
Step 5: Glycerone phosphate <=> D-Glyceraldehyde 3-phosphate. D-Glyceraldehyde 3-phosphate <=> Glycerone phosphate (R01015, EC 5.3.1.1). Catalysed by triosephosphate isomerase (TIM): tpiA (L3078_11395).
Step 6: D-Glyceraldehyde 3-phosphate <=> 3-Phospho-D-glyceroyl phosphate. D-Glyceraldehyde 3-phosphate + Orthophosphate + NAD+ <=> 3-Phospho-D-glyceroyl phosphate + NADH + H+ (R01061, EC 1.2.1.12). Catalysed by glyceraldehyde 3-phosphate dehydrogenase (phosphorylating): L3078_04610, gap (L3078_11405), gap (L3078_22020), gap (L3078_42945).
Step 7: 3-Phospho-D-glyceroyl phosphate <=> 3-Phospho-D-glycerate. ATP + 3-Phospho-D-glycerate <=> ADP + 3-Phospho-D-glyceroyl phosphate (R01512, EC 2.7.2.3). Catalysed by phosphoglycerate kinase: L3078_11400.
Step 8: 3-Phospho-D-glycerate <=> 2-Phospho-D-glycerate. 2-Phospho-D-glycerate <=> 3-Phospho-D-glycerate (R01518, EC 5.4.2.11). Catalysed by 2,3-bisphosphoglycerate-dependent phosphoglycerate mutase: L3078_21045.
Step 9: 2-Phospho-D-glycerate <=> Phosphoenolpyruvate. 2-Phospho-D-glycerate <=> Phosphoenolpyruvate + H2O (R00658, EC 4.2.1.11). Catalysed by enolase 1/2/3: eno (L3078_18805), eno (L3078_43625).
Step 10: Phosphoenolpyruvate <=> Pyruvate. ATP + Pyruvate <=> ADP + Phosphoenolpyruvate (R00200, EC 2.7.1.40). Catalysed by pyruvate kinase: pyk (L3078_11860), pyk (L3078_31520).

Reaction sequence 7:
Step 1: L-Glutamate <=> L-Glutamyl-tRNA(Glu). tRNA(Glu) + L-Glutamate + ATP <=> L-Glutamyl-tRNA(Glu) + Diphosphate + AMP (R05578, EC 6.1.1.17). Catalysed by glutamyl-tRNA synthetase: gltX (L3078_32240).
Step 2: L-Glutamyl-tRNA(Glu) <=> (S)-4-Amino-5-oxopentanoate. L-Glutamyl-tRNA(Glu) + NADPH + H+ <=> (S)-4-Amino-5-oxopentanoate + tRNA(Glu) + NADP+ (R04109, EC 1.2.1.70). Catalysed by glutamyl-tRNA reductase: L3078_27000.
Step 3: (S)-4-Amino-5-oxopentanoate <=> 5-Aminolevulinate. 5-Aminolevulinate <=> (S)-4-Amino-5-oxopentanoate (R02272, EC 5.4.3.8). Catalysed by glutamate-1-semialdehyde 2,1-aminomutase: hemL (L3078_27190).
Step 4: 5-Aminolevulinate <=> Porphobilinogen. 2 5-Aminolevulinate <=> Porphobilinogen + 2 H2O (R00036, EC 4.2.1.24). Catalysed by porphobilinogen synthase: hemB (L3078_27015).
Step 5: Porphobilinogen <=> Hydroxymethylbilane. 4 Porphobilinogen + H2O <=> Hydroxymethylbilane + 4 Ammonia (R00084, EC 2.5.1.61). Catalysed by hydroxymethylbilane synthase: hemC (L3078_27005), hemC (L3078_41910).
Step 6: Hydroxymethylbilane <=> Uroporphyrinogen III. Hydroxymethylbilane <=> Uroporphyrinogen III + H2O (R03165, EC 4.2.1.75). Catalysed by uroporphyrinogen-III synthase: L3078_18025; uroporphyrinogen III methyltransferase / synthase: L3078_27010.
Step 7: Uroporphyrinogen III <=> Coproporphyrinogen III. Uroporphyrinogen III <=> Coproporphyrinogen III + 4 CO2 (R03197, EC 4.1.1.37). Catalysed by uroporphyrinogen decarboxylase: hemE (L3078_35185).
Step 8: Coproporphyrinogen III <=> Protoporphyrinogen IX. Coproporphyrinogen III + 2 S-Adenosyl-L-methionine <=> Protoporphyrinogen IX + 2 CO2 + 2 L-Methionine + 2 5'-Deoxyadenosine (R06895, EC 1.3.98.3). Catalysed by oxygen-independent coproporphyrinogen III oxidase: L3078_41775.
Step 9: Protoporphyrinogen IX <=> Protoporphyrin. Protoporphyrinogen IX + 3 Oxygen <=> Protoporphyrin + 3 Hydrogen peroxide (R03222, EC 1.3.3.4). Catalysed by protoporphyrinogen/coproporphyrinogen III oxidase: hemG (L3078_35210). Alternatively: Protoporphyrinogen IX + 3 Quinone <=> Protoporphyrin + 3 Hydroquinone (R09489, EC 1.3.5.3). Catalysed by menaquinone-dependent protoporphyrinogen oxidase: L3078_42970.
Step 10: Protoporphyrin <=> Heme. Protoporphyrin + Fe2+ <=> Heme + 2 H+ (R00310, EC 4.98.1.1). Catalysed by protoporphyrin/coproporphyrin ferrochelatase: L3078_33675.

Reaction sequence 8:
Step 1: 5-Phospho-alpha-D-ribose 1-diphosphate <=> 1-(5-Phospho-D-ribosyl)-ATP. 1-(5-Phospho-D-ribosyl)-ATP + Diphosphate <=> ATP + 5-Phospho-alpha-D-ribose 1-diphosphate (R01071, EC 2.4.2.17). Catalysed by ATP phosphoribosyltransferase: hisG (L3078_08245).
Step 2: 1-(5-Phospho-D-ribosyl)-ATP <=> Phosphoribosyl-AMP. 1-(5-Phospho-D-ribosyl)-ATP + H2O <=> Phosphoribosyl-AMP + Diphosphate (R04035, EC 3.6.1.31). Catalysed by phosphoribosyl-ATP pyrophosphohydrolase: L3078_08250.
Step 3: Phosphoribosyl-AMP <=> 5-(5-Phospho-D-ribosylaminoformimino)-1-(5-phosphoribosyl)-imidazole-4-carboxamide. Phosphoribosyl-AMP + H2O <=> 5-(5-Phospho-D-ribosylaminoformimino)-1-(5-phosphoribosyl)-imidazole-4-carboxamide (R04037, EC 3.5.4.19). Catalysed by phosphoribosyl-AMP cyclohydrolase: hisI (L3078_12055).
Step 4: 5-(5-Phospho-D-ribosylaminoformimino)-1-(5-phosphoribosyl)-imidazole-4-carboxamide <=> N-(5'-Phospho-D-1'-ribulosylformimino)-5-amino-1-(5''-phospho-D-ribosyl)-4-imidazolecarboxamide (R04640, EC 5.3.1.16). Catalysed by phosphoribosyl isomerase A: priA (L3078_12075).
Step 5: N-(5'-Phospho-D-1'-ribulosylformimino)-5-amino-1-(5''-phospho-D-ribosyl)-4-imidazolecarboxamide <=> D-erythro-1-(Imidazol-4-yl)glycerol 3-phosphate. N-(5'-Phospho-D-1'-ribulosylformimino)-5-amino-1-(5''-phospho-D-ribosyl)-4-imidazolecarboxamide + L-Glutamine <=> D-erythro-1-(Imidazol-4-yl)glycerol 3-phosphate + 1-(5'-Phosphoribosyl)-5-amino-4-imidazolecarboxamide + L-Glutamate (R04558, EC 4.3.2.10). Catalysed by imidazole glycerol-phosphate synthase subunit HisF: hisF (L3078_12065); imidazole glycerol-phosphate synthase subunit HisH: hisH (L3078_12080).
Step 6: D-erythro-1-(Imidazol-4-yl)glycerol 3-phosphate <=> 3-(Imidazol-4-yl)-2-oxopropyl phosphate. D-erythro-1-(Imidazol-4-yl)glycerol 3-phosphate <=> 3-(Imidazol-4-yl)-2-oxopropyl phosphate + H2O (R03457, EC 4.2.1.19). Catalysed by imidazoleglycerol-phosphate dehydratase: hisB (L3078_12090).
Step 7: 3-(Imidazol-4-yl)-2-oxopropyl phosphate <=> L-Histidinol phosphate. L-Histidinol phosphate + 2-Oxoglutarate <=> 3-(Imidazol-4-yl)-2-oxopropyl phosphate + L-Glutamate (R03243, EC 2.6.1.9). Catalysed by histidinol-phosphate aminotransferase: cobC (L3078_10755), L3078_12095, hisC (L3078_22685).
Step 8: L-Histidinol phosphate <=> L-Histidinol. L-Histidinol phosphate + H2O <=> L-Histidinol + Orthophosphate (R03013, EC 3.1.3.15). Catalysed by histidinol-phosphatase: hisN (L3078_30525).
Step 9: L-Histidinol <=> L-Histidinal. L-Histidinol + NAD+ <=> L-Histidinal + NADH + H+ (R03012, EC 1.1.1.23). Catalysed by histidinol dehydrogenase: hisD (L3078_12100).
Step 10: L-Histidinal <=> L-Histidine. L-Histidinal + H2O + NAD+ <=> L-Histidine + NADH + H+ (R01163, EC 1.1.1.23). Catalysed by histidinol dehydrogenase: hisD.

Reaction sequence 9:
Step 1: L-Aspartate <=> 4-Phospho-L-aspartate. ATP + L-Aspartate <=> ADP + 4-Phospho-L-aspartate (R00480, EC 2.7.2.4). Catalysed by aspartate kinase: L3078_25850.
Step 2: 4-Phospho-L-aspartate <=> L-Aspartate 4-semialdehyde. L-Aspartate 4-semialdehyde + Orthophosphate + NADP+ <=> 4-Phospho-L-aspartate + NADPH + H+ (R02291, EC 1.2.1.11). Catalysed by aspartate-semialdehyde dehydrogenase: L3078_15940, L3078_25855.
Step 3: L-Aspartate 4-semialdehyde <=> (2S,4S)-4-Hydroxy-2,3,4,5-tetrahydrodipicolinate. L-Aspartate 4-semialdehyde + Pyruvate <=> (2S,4S)-4-Hydroxy-2,3,4,5-tetrahydrodipicolinate + H2O (R10147, EC 4.3.3.7). Catalysed by 4-hydroxy-tetrahydrodipicolinate synthase: L3078_11005, dapA (L3078_11140), L3078_15165, dapA (L3078_33120).

Name of this pathway: Metabolic pathways - Streptomyces deccanensis
KEGG pathway sdec01100
Class: Pathway map
